Fatty acid degradation - Listeria monocytogenes J0161
KEGG pathway lmj00071
Organism: Listeria monocytogenes J0161 (Prokaryotes > Bacteria > Bacilli > Listeria)
Derived from the reference map by orthology, which does not show that the pathway is active here.
Class: Metabolism > Lipid metabolism

[Reactions]
  3-Oxohexanoyl-CoA <=> Butanoyl-CoA + Acetyl-CoA. Acetyl-CoA + Butanoyl-CoA <=> CoA + 3-Oxohexanoyl-CoA (R01177, EC 2.3.1.9). Catalysed by acetyl-CoA C-acetyltransferase: LMOG_00287.
  Acetoacetyl-CoA <=> Acetyl-CoA. 2 Acetyl-CoA <=> CoA + Acetoacetyl-CoA (R00238, EC 2.3.1.9). Catalysed by acetyl-CoA C-acetyltransferase: LMOG_00287.
  Primary alcohol <=> Aldehyde. Primary alcohol + NAD+ <=> Aldehyde + NADH + H+ (R00623, EC 1.1.1.1). Catalysed by acetaldehyde dehydrogenase / alcohol dehydrogenase: LMOG_00053.
